superpathway of hexuronide and hexuronate degradation in Escherichia coli
Subsystem of Escherichia coli (bioasp/precursor), a genome-scale metabolic model of Escherichia coli. It holds 8 reactions.
The model file names no subsystems; reactions are grouped by the subsystem or pathway that their identifiers have in BiGG, VMH, KEGG or MetaCyc, so a group may be only a fragment of its pathway.

1. &beta;-glucuronidase (BETA-GLUCURONID-RXN)
   a β-D-glucuronoside => D-glucuronate + an alcohol  (NA)

2. glucuronate isomerase (GLUCUROISOM-RXN)
   D-glucuronate => D-fructuronate  (NA)

3. fructuronate reductase (MANNONOXIDOREDUCT-RXN)
   D-fructuronate => D-mannonate  (NA)

4. mannonate dehydratase (MANNONDEHYDRAT-RXN)
   D-mannonate => 2-dehydro-3-deoxy-D-gluconate  (NA)

5. _2-dehydro-3-deoxygluconokinase (DEOXYGLUCONOKIN-RXN)
   2-dehydro-3-deoxy-D-gluconate => 2-dehydro-3-deoxy-D-gluconate-6-phosphate  (NA)

6. D-galacturonate isomerase (GALACTUROISOM-RXN)
   D-galacturonate => D-tagaturonate  (NA)

7. tagaturonate reductase (ALTRO-OXIDOREDUCT-RXN)
   D-tagaturonate => D-altronate  (NA)

8. altronate dehydratase (ALTRODEHYDRAT-RXN)
   D-altronate => 2-dehydro-3-deoxy-D-gluconate  (NA)